A KEGG organism pathway
Organism: Synechocystis sp. PCC 6803 GT-I (Prokaryotes > Bacteria > Cyanobacteriota > Synechocystis)
The steps and any description are KEGG's general ones. This genome's genes are matched to them by orthology.

[Reactions]
  Plastoquinol + Oxidized plastocyanin => Plastoquinone + Reduced plastocyanin. Plastoquinol + 2 Oxidized plastocyanin + 2 H+ <=> Plastoquinone + 2 Reduced plastocyanin + 4 H+ (R03817, EC 7.1.1.6). Catalysed by cytochrome b6-f complex iron-sulfur subunit: petC (SYNGTI_1688), petC (SYNGTI_1054), petC (SYNGTI_3126).
  Plastoquinone + H2O => Plastoquinol + Oxygen. 2 H2O + 2 Plastoquinone + 4 hn <=> Oxygen + 2 Plastoquinol (R09503, EC 1.10.3.9). Catalysed by photosystem II P680 reaction center D1 protein: psbA3 (SYNGTI_1655), psbA2 (SYNGTI_0008), psbA1 (SYNGTI_3122); photosystem II P680 reaction center D2 protein: psbD2 (SYNGTI_2887), psbD (SYNGTI_1224).
  Reduced plastocyanin + Oxidized ferredoxin => Oxidized plastocyanin + Reduced ferredoxin. Reduced plastocyanin + Oxidized ferredoxin + hn <=> Oxidized plastocyanin + Reduced ferredoxin (R09542, EC 1.97.1.12). Catalysed by photosystem I P700 chlorophyll a apoprotein A1: psaA (SYNGTI_0863); photosystem I P700 chlorophyll a apoprotein A2: psaB (SYNGTI_0864); photosystem I iron-sulfur center: psaC (SYNGTI_2072).

[Other genes on the map]
  psbB (SYNGTI_2494): photosystem II CP47 protein [K02704]
  psbC (SYNGTI_1223): photosystem II CP43 protein [K02705]
  psbE (SYNGTI_0517): cytochrome b559 a subunit [K02707]
  psbF (SYNGTI_0518): cytochrome b559 b subunit [K02708]
  psbH (SYNGTI_1055): photosystem II PsbH protein [K02709]
  psbI (SYNGTI_2121): photosystem II PsbI protein [K02710]
  psbJ (SYNGTI_0520): photosystem II PsbJ protein [K02711]
  psbK (SYNGTI_0499): photosystem II PsbK protein [K02712]
  psbL (SYNGTI_0519): photosystem II PsbL protein [K02713]
  psbM (SYNGTI_0132): photosystem II protein PsbM [K02714]
  psbO (SYNGTI_1902): photosystem II manganese-stabilizing polypeptide [K02716]
  sll1418 (SYNGTI_1443): hypothetical protein [K02717]
  psbT (SYNGTI_2168): photosystem II PsbT protein [K02718]
  psbU (SYNGTI_0271): photosystem II 12 kD extrinsic protein [K02719]
  psbV (SYNGTI_1940): cytochrome c550 [K02720]
  psbX (SYNGTI_2347): photosystem II PsbX protein [K02722]
  psbY (SYNGTI_1146): photosystem II protein PsbY [K02723]
  psbZ (SYNGTI_0994): photosystem II reaction center protein Z [K02724]
  psbZ (SYNGTI_1887): photosystem II 11 kD protein [K08902]
  psbW (SYNGTI_0040): photosystem II 13 kD protein Psb28 [K08903]
  slr1739 (SYNGTI_1203): PsbW homolog [K08904]
  psaD (SYNGTI_0111): photosystem I subunit II [K02692]
  psaE (SYNGTI_1808): photosystem I subunit IV [K02693]
  psaF (SYNGTI_1533): photosystem I subunit III [K02694]
  psaI (SYNGTI_3067): photosystem I subunit VIII [K02696]
  psaJ (SYNGTI_1532): photosystem I reaction center subunit IX [K02697]
  psaK (SYNGTI_0143): photosystem I subunit X [K02698]
  psaK (SYNGTI_2966): photosystem I subunit X [K02698]
  psaL (SYNGTI_3066): photosystem I subunit XI [K02699]
  psaM (SYNGTI_0429): photosystem I reaction center subunit XII [K02700]
  petA (SYNGTI_1053): apocytochrome f [K02634]
  petB (SYNGTI_2183): cytochrome b6 [K02635]
  petD (SYNGTI_2184): cytochrome b6-f complex subunit 4 [K02637]
  petG (SYNGTI_1661): PetG subunit of the cytochrome b6f complex [K02640]
  petL (SYNGTI_1492): Ycf7 [K02642]
  petM (SYNGTI_2799): cytochrome b6-f complex subunit PetM [K02643]
  petN (SYNGTI_0148): cytochrome B6-f complex subunit PetN [K03689]
  petE (SYNGTI_2262): plastocyanin [K02638]
  petF (SYNGTI_0854): ferredoxin [K02639]
  petF (SYNGTI_2231): ferredoxin [K02639]
  petF (SYNGTI_1673): ferredoxin [K02639]
  petF (SYNGTI_1978): ferredoxin [K02639]
  petH (SYNGTI_1884): ferredoxin-NADP oxidoreductase [K02641; EC 1.18.1.2]
  petJ (SYNGTI_0780): cytochrome c553 [K08906]
  atpE (SYNGTI_1513): ATP synthase epsilon subunit [K02114]
  atpB (SYNGTI_1512): ATP synthase beta subunit [K02112; EC 7.1.2.2, 7.2.2.1]
  atpC (SYNGTI_0158): ATP synthase g subunit [K02115]
  atpA (SYNGTI_0159): ATP synthase a subunit [K02111; EC 7.1.2.2, 7.2.2.1]
  atpD (SYNGTI_0160): ATP synthase d subunit [K02113]
  atpF (SYNGTI_0161): ATP synthase subunit b [K02109]
  atpG (SYNGTI_0162): ATP synthase subunit b' [K02109]
  atpH (SYNGTI_0163): ATP synthase subunit c [K02110]
  atpI (SYNGTI_0164): ATP synthase subunit a [K02108]

The pathway described above: Photosynthesis - Synechocystis sp. PCC 6803 GT-I
KEGG pathway syt00195
Class: Metabolism > Energy metabolism

[Modules complete in this genome]
  F-type ATPase, prokaryotes and chloroplasts (M00157)
  Cytochrome b6f complex (M00162)
  Photosystem II (M00161)
  Photosystem I (M00163)
